Sphingomonas_sp__MAG_01__testmultiplegenomes_RAST_fbamodel_SEED_model (TheMEMOLab/SalmonMicrobialGenomeAtlas_SMGA): Peptidoglycan biosynthesis
Organism: Sphingomonas sp.
7 reactions and 5 genes.
The model file names no subsystems; reactions are grouped by the subsystem or pathway that their identifiers have in BiGG, VMH, KEGG or MetaCyc, so a group may be only a fragment of its pathway.

reaction | equation | compartment | EC | gene rule | PMID
rxn03141_c0: UDP-N-acetylmuramoyl-L-alanyl-D-glutamyl-L-lysine:alanyl-D-alanine | ATP + Ala-Ala + UDP-N-acetylmuramoyl-L-alanyl-gamma-D-glutamyl-L-lysine => ADP + Phosphate + H+ + UDPMurAc(oyl-L-Ala-D-gamma-Glu-L-Lys-D-Ala-D-Ala) | cytosol_0 | 6.3.2.10 | Sphingomonas_sp._MAG_01__testmultiplegenomes.RAST.CDS.1452 | -
rxn03903_c0: UDPMurAcoyl L Ala D gamma Glu L Lys D Ala D Ala undecaprenyl phosphate phospho N acetylmuramoyl pentapeptide transferase | Undecaprenylphosphate + UDPMurAc(oyl-L-Ala-D-gamma-Glu-L-Lys-D-Ala-D-Ala) <=> UMP + MurAc(oyl-L-Ala-D-gamma-Glu-L-Lys-D-Ala-D-Ala)-diphospho- undecaprenol | cytosol_0 | 2.7.8.13 | Sphingomonas_sp._MAG_01__testmultiplegenomes.RAST.CDS.1451 | -
rxn03904_c0: UDP N acetylmuramoyl L alanyl gamma D glutamyl meso 2 6 diaminopimeloyl D alanyl D alanine undecaprenyl phosphate phospho N acetylmuramoyl pentapeptide transferase | Undecaprenylphosphate + UDP-N-acetylmuramoyl-L-alanyl-D-glutamyl-6-carboxy-L-lysyl-D-alanyl- D-alanine <=> UMP + Undecaprenyl-diphospho-N-acetylmuramoyl-L-alanyl-D-glutamyl-meso-2-6-diaminopimeloyl-D-alanyl-D-alanine | cytosol_0 | 2.7.8.13 | Sphingomonas_sp._MAG_01__testmultiplegenomes.RAST.CDS.1451 | -
rxn03408_c0: UDP N acetyl D glucosamine undecaprenyl diphospho N acetylmuramoyl L alanyl gamma D glutamyl meso 2 6 diaminopimeloyl D alanyl D alanine 4 beta N acetylglucosaminlytransferase | UDP-N-acetylglucosamine + Undecaprenyl-diphospho-N-acetylmuramoyl-L-alanyl-D-glutamyl-meso-2-6-diaminopimeloyl-D-alanyl-D-alanine <=> UDP + Undecaprenyl-diphospho-N-acetylmuramoyl--N-acetylglucosamine-L-ala-D-glu-meso-2-6-diaminopimeloyl-D-ala-D-ala | cytosol_0 | 2.4.1.227 | Sphingomonas_sp._MAG_01__testmultiplegenomes.RAST.CDS.1448 | -
rxn03933_c0: UDP N acetyl D glucosamine N acetyl alpha D muramyloyl L Ala gamma D Glu L Lys D Ala D Ala diphosphoundecaprenol 4 beta N acetylglucosaminlytransferase | UDP-N-acetylglucosamine + MurAc(oyl-L-Ala-D-gamma-Glu-L-Lys-D-Ala-D-Ala)-diphospho- undecaprenol <=> UDP + Undecaprenyl-diphospho-N-acetylmuramoyl-(N-acetylglucosamine)-L-alanyl-gamma-D-glutamyl-L-lysyl-D-alanyl-D-alanine | cytosol_0 | 2.4.1.227 | Sphingomonas_sp._MAG_01__testmultiplegenomes.RAST.CDS.1448 | -
rxn03407_c0: Undecaprenyl diphospho N acetylmuramoyl N acetylglucosamine L alanyl gamma D glutamyl L lysyl D alanyl D alanine ammonia ligase ADP forming | ATP + NH3 + Undecaprenyl-diphospho-N-acetylmuramoyl-(N-acetylglucosamine)-L-alanyl-gamma-D-glutamyl-L-lysyl-D-alanyl-D-alanine => ADP + Phosphate + H+ + Undecaprenyl-diphospho-N-acetylmuramoyl-(N-acetylglucosamine)-L-alanyl-D-isoglutaminyl-L-lysyl-D-alanyl-D-alanine | cytosol_0 | 6.3.5.- | Sphingomonas_sp._MAG_01__testmultiplegenomes.RAST.CDS.546 | -
rxn03901_c0: Undecaprenyl-diphosphate phosphohydrolase | H2O + Bactoprenyl diphosphate => Phosphate + 2 H+ + Undecaprenylphosphate | cytosol_0 | 3.6.1.27 | Sphingomonas_sp._MAG_01__testmultiplegenomes.RAST.CDS.1915 | -